Tryptophan metabolism in Bacillus cereus Q1
Subsystem of AGORA2 Bacillus cereus Q1, a genome-scale metabolic model of Bacillus cereus Q1, version 2.01. It holds 19 reactions and 46 genes.

1. Acetyl Coenzyme A C-Acetyltransferase (ACACT1r), EC 2.3.1.9
   2 Acetyl-CoA <-> Acetoacetyl-CoA + Coenzyme A  (cytosol)
   Genes: BCQ_RS26220 or (BCQ_RS19300 or BCQ_RS24440 or BCQ_RS17325) or (BCQ_RS24440 or WP_012644729.1 or BCQ_RS19300 or WP_000552083.1 or WP_001206325.1 or BCQ_RS17325 or WP_001078018.1)

2. 2-Aminomuconate Reductase (AMCOXO), EC 1.5.1.-
   2-aminomuconate(2-) + Water + proton + Nicotinamide adenine dinucleotide phosphate - reduced -> 2-oxoadipate(2-) + Nicotinamide adenine dinucleotide phosphate + Ammonium  (cytosol)
   Genes: WP_000259550.1

3. anthranilate synthase (ANS), EC 4.1.3.27
   chorismate + L-glutamine -> anthranilate + L-glutamate + proton + Pyruvate  (cytosol)
   Genes: 361100.6.1234_1.peg or 361100.6.1235_2.peg

4. anthranilate phosphoribosyltransferase (ANPRT), EC 2.4.2.18
   anthranilate + 5-Phospho-alpha-D-ribose 1-diphosphate -> Diphosphate + N-(5-Phospho-D-ribosyl)anthranilate  (cytosol)
   Genes: 361100.6.1236_5.peg

5. phosphoribosylanthranilate isomerase (PRAI), EC 5.3.1.24
   N-(5-Phospho-D-ribosyl)anthranilate <-> 1-(2-Carboxyphenylamino)-1-deoxy-D-ribulose 5-phosphate  (cytosol)
   Genes: 361100.6.1238_6.peg

6. indole-3-glycerol-phosphate synthase (IGPS), EC 4.1.1.48
   1-(2-Carboxyphenylamino)-1-deoxy-D-ribulose 5-phosphate + proton -> C-(3-Indolyl)-glycerol 3-phosphate + Carbon dioxide + Water  (cytosol)
   Genes: 361100.6.1237_9.peg

7. tryptophan synthase (indoleglycerol phosphate) (TRPS1), EC 4.2.1.20
   C-(3-Indolyl)-glycerol 3-phosphate + L-serine -> Glyceraldehyde 3-phosphate + Water + L-tryptophan  (cytosol)
   Genes: 361100.6.1239_11.peg or 361100.6.1240_10.peg

8. (1S,2R)-1-C-(indol-3-yl)glycerol 3-phosphate (TRPS3r), EC 4.2.1.20
   C-(3-Indolyl)-glycerol 3-phosphate <-> Glyceraldehyde 3-phosphate + Indole  (cytosol)
   Genes: (BCQ_RS06590 and BCQ_RS06595) or BCQ_RS21495

9. tryptophan synthase (indole) (TRPS2), EC 4.2.1.122, 4.2.1.20
   Indole + L-serine -> Water + L-tryptophan  (cytosol)
   Genes: (BCQ_RS06590 and BCQ_RS06595) or BCQ_RS21495

10. Tryptophan 2-monooxygenase (L_TRPCOO), EC 1.13.12.3
   O2 + L-tryptophan -> Carbon dioxide + Water + Indole-3-acetamide  (cytosol)
   Genes: BCQ_RS09690 or BCQ_RS10185

11. L-Tryptophan:Oxygen 2, 3-Oxidoreductase (Decyclizing) (TRPO2), EC 1.13.11.11, 1.13.11.52
   O2 + L-tryptophan -> N-formyl-L-kynurenine  (cytosol)
   Genes: (WP_000661965.1 or BCQ_RS13110) or (BCQ_RS13110 or WP_000661965.1)

12. N-Formyl-L-Kynurenine Amidohydrolase (FKYNH), EC 3.5.1.9
   N-formyl-L-kynurenine + Water -> L-kynurenine + Formate + proton  (cytosol)
   Genes: BCQ_RS13115 or WP_000858056.1

13. anthranilate synthase 2 (ANS2), EC 4.1.3.27
   chorismate + Ammonium -> anthranilate + Water + proton + Pyruvate  (cytosol)
   Genes: (BCQ_RS06565 and BCQ_RS06570) or (BCQ_RS11475 or WP_000312653.1)

14. 5-(2-Formylethyl)-4,6-dihydroxypicolinate: NADP+ Oxidoreductase (FEDHPNTOR)
   5-(beta-Formylethyl)-4,6-dihydroxypicolinate + Water + Nicotinamide adenine dinucleotide phosphate <-> 5-(beta-Carboxyethyl)-4,6-dihydroxypicolinate + 2 proton + Nicotinamide adenine dinucleotide phosphate - reduced  (cytosol)
   Genes: WP_001290627.1 or BCQ_RS11865 or BCQ_RS18150 or WP_000414848.1

15. 5-(2-Formylethyl)-4,6-dihydroxypicolinate: NAD+ Oxidoreductase (FEDHPOR)
   5-(beta-Formylethyl)-4,6-dihydroxypicolinate + Water + Nicotinamide adenine dinucleotide <-> 5-(beta-Carboxyethyl)-4,6-dihydroxypicolinate + 2 proton + Nicotinamide adenine dinucleotide - reduced  (cytosol)
   Genes: BCQ_RS18150 or WP_001290627.1 or BCQ_RS11865 or WP_000414848.1

16. 3-Hydroxy-L-Kynurenine Hydrolase (HKYNH), EC 3.7.1.3
   Water + 3-hydroxy-L-kynurenine -> 3-hydroxyanthranilate + L-alanine  (cytosol)
   Genes: BCQ_RS13120 or WP_000287843.1

17. Catalase (HMR_4227), EC 1.11.1.6
   2 3-hydroxyanthranilate + 4 O2 -> Cinnavalininate + 2 Hydrogen peroxide + 4 proton + 2 superoxide  (cytosol)
   Genes: WP_000500346.1 or BCQ_RS14315 or BCQ_RS04680 or WP_000392238.1 or BCQ_RS14950 or WP_001069155.1 or BCQ_RS06135 or WP_000344202.1

18. Picolinic Acid Decarboxylase (PCLAD), EC 4.1.1.45
   cis,cis-2-amino-3-(3-oxoprop-1-enyl)but-2-enedioate + proton -> 2-aminomuconate 6-semialdehyde(1-) + Carbon dioxide  (cytosol)
   Genes: WP_000108804.1

19. serotonin O-methyltransferase (STNOMT)
   5-Methyltetrahydrofolate + Serotonin <-> 5-Methoxytryptamine + proton + 5,6,7,8-Tetrahydrofolate  (cytosol)
   Genes: WP_000428846.1 or BCQ_RS06435

Genes: BCQ_RS26220, BCQ_RS19300, BCQ_RS24440, BCQ_RS17325, WP_012644729.1, WP_000552083.1, WP_001206325.1, WP_001078018.1, WP_000259550.1, 361100.6.1236_5.peg, 361100.6.1234_1.peg, 361100.6.1235_2.peg, BCQ_RS06565, BCQ_RS06570, BCQ_RS11475, WP_000312653.1, WP_001290627.1, BCQ_RS11865, BCQ_RS18150, WP_000414848.1, BCQ_RS13115, WP_000858056.1, BCQ_RS13120, WP_000287843.1, WP_000500346.1, BCQ_RS14315, BCQ_RS04680, WP_000392238.1, BCQ_RS14950, WP_001069155.1, BCQ_RS06135, WP_000344202.1, 361100.6.1237_9.peg, BCQ_RS09690, BCQ_RS10185, WP_000108804.1, 361100.6.1238_6.peg, WP_000428846.1, BCQ_RS06435, WP_000661965.1, BCQ_RS13110, 361100.6.1239_11.peg, 361100.6.1240_10.peg, BCQ_RS06590, BCQ_RS06595, BCQ_RS21495